Entner-Doudoroff pathway III (semi-phosphorylative) in an organism or community that the file does not name
Subsystem of output_orthofinder_from_UTI89 (PaulineGHG/aucomana), a genome-scale metabolic model of an organism or community that the file does not name. It holds 5 reactions and 9 genes.

1. enolase
   2-phospho-D-glycerate ⇌ H2O + phosphoenolpyruvate  (cytosol)
   Genes: LF82_0562

2. pyruvate kinase I
   H+ + phosphoenolpyruvate + ADP → pyruvate + ATP  (cytosol)
   Genes: (LF82_1789) or (LF82_1790)

3. 2,3-bisphosphoglycerate-independent phosphoglycerate mutase
   2-phospho-D-glycerate ⇌ 3-phospho-D-glycerate  (cytosol)
   Genes: (LF82_0916) or (LF82_0917)

4. hypothetical sugar kinase YdjH
   2-dehydro-3-deoxy-D-gluconate + ATP → H+ + 2-dehydro-3-deoxy-D-gluconate 6-phosphate + ADP  (cytosol)
   Genes: (LF82_2894) or (LF82_1142)

5. 2-keto-3-deoxygluconate 6-phosphate aldolase
   2-dehydro-3-deoxy-D-gluconate 6-phosphate → pyruvate + D-glyceraldehyde 3-phosphate  (cytosol)
   Genes: (LF82_0546) or (LF82_599)

Genes: LF82_0562, LF82_0916, LF82_0917, LF82_2894, LF82_1142, LF82_0546, LF82_599, LF82_1789, LF82_1790